One subsystem of SRR9220547.asm1 (Gibbons-Lab/2021_microbiome_course_data), a genome-scale metabolic model of an organism or community that the file does not name: 5 reactions and 3 genes.
The model file names no subsystems; reactions are grouped by the subsystem or pathway that their identifiers have in BiGG, VMH, KEGG or MetaCyc, so a group may be only a fragment of its pathway.

1. 1,3-propanediol dehydrogenase, EC 1.1.1.202
   3-Hydroxypropanal + H+ + NADH <=> 1,3-Propanediol + NAD+  (cytosol)
   Genes: k141_483_11

2. Fumarate reductase / succinate dehydrogenase (irreversible) (periplasmic, membrane potential dissipating)
   2 H+ [periplasm] + Menaquinone 8 [cytosol] + Succinate [cytosol] => Fumarate [cytosol] + 2 H+ [cytosol] + Menaquinol 8 [cytosol]
   Genes: k141_1235_16

3. Glycerol-3-phosphate dehydrogenase (FAD), EC 1.1.5.3, 1.1.99.5
   FAD + Glycerol 3-phosphate <=> Dihydroxyacetone phosphate + FADH2  (cytosol)
   Genes: k141_483_75

4. Isobutyryl-CoA mutase, EC 5.4.99.13
   Butanoyl-CoA <=> Isobutyryl-CoA  (cytosol)

5. Inositol 2-dehydrogenase, EC 1.1.1.18
   Myo-Inositol + NAD+ => 2-Inosose + H+ + NADH  (cytosol)

Subsystem: Central Metabolism